Pathway: Microbial metabolism in diverse environments - Xanthomonas arboricola (part 1 of 2)
KEGG pathway xar01120
Organism: Xanthomonas arboricola (Prokaryotes > Bacteria > other Gammaproteobacteria > Xanthomonas)
The steps and any description are KEGG's general ones. This genome's genes are matched to them by orthology.
Class: Pathway map

Pentose phosphate pathway (Pentose phosphate cycle) (module M00004, complete in this genome):
1. beta-D-Glucose 6-phosphate <=> D-Glucono-1,5-lactone 6-phosphate. beta-D-Glucose 6-phosphate + NADP+ <=> D-Glucono-1,5-lactone 6-phosphate + NADPH + H+ (R02736, EC 1.1.1.363, 1.1.1.49). Catalysed by glucose-6-phosphate 1-dehydrogenase: XB05_06000, XB05_15475. Alternatively: beta-D-Glucose 6-phosphate + NAD+ <=> D-Glucono-1,5-lactone 6-phosphate + NADH + H+ (R10907, EC 1.1.1.363). Catalysed by glucose-6-phosphate 1-dehydrogenase: XB05_06000, XB05_15475.
2. D-Glucono-1,5-lactone 6-phosphate <=> 6-Phospho-D-gluconate. D-Glucono-1,5-lactone 6-phosphate + H2O <=> 6-Phospho-D-gluconate (R02035, EC 3.1.1.31). Catalysed by 6-phosphogluconolactonase: XB05_06010.
3. 6-Phospho-D-gluconate <=> D-Ribulose 5-phosphate. 6-Phospho-D-gluconate + NADP+ <=> D-Ribulose 5-phosphate + CO2 + NADPH + H+ (R01528, EC 1.1.1.44). Catalysed by 6-phosphogluconate dehydrogenase: XB05_20380. Alternatively: 6-Phospho-D-gluconate + NAD+ <=> D-Ribulose 5-phosphate + CO2 + NADH + H+ (R10221, EC 1.1.1.343). Catalysed by 6-phosphogluconate dehydrogenase: XB05_20380.
4. D-Ribulose 5-phosphate <=> D-Xylulose 5-phosphate (R01529, EC 5.1.3.1). Catalysed by ribulose-phosphate 3-epimerase: XB05_18860.
5. From the product of step 3: D-Ribulose 5-phosphate <=> D-Ribose 5-phosphate. D-Ribose 5-phosphate <=> D-Ribulose 5-phosphate (R01056, EC 5.3.1.6). Catalysed by ribose 5-phosphate isomerase A: XB05_11695; ribose 5-phosphate isomerase B: XB05_17525.
6. D-Ribose 5-phosphate + D-Xylulose 5-phosphate <=> Sedoheptulose 7-phosphate + D-Glyceraldehyde 3-phosphate. Sedoheptulose 7-phosphate + D-Glyceraldehyde 3-phosphate <=> D-Ribose 5-phosphate + D-Xylulose 5-phosphate (R01641, EC 2.2.1.1). Catalysed by transketolase: XB05_11470.
7. Sedoheptulose 7-phosphate + D-Glyceraldehyde 3-phosphate <=> D-Erythrose 4-phosphate + D-Fructose 6-phosphate (R08575, EC 2.2.1.2). Catalysed by transaldolase: XB05_21365.
8. D-Erythrose 4-phosphate + D-Xylulose 5-phosphate <=> D-Fructose 6-phosphate + D-Glyceraldehyde 3-phosphate. D-Fructose 6-phosphate + D-Glyceraldehyde 3-phosphate <=> D-Erythrose 4-phosphate + D-Xylulose 5-phosphate (R01067, EC 2.2.1.1). Catalysed by transketolase: XB05_11470.
9. D-Fructose 6-phosphate <=> alpha-D-Glucose 6-phosphate. alpha-D-Glucose 6-phosphate <=> D-Fructose 6-phosphate (R13199, EC 5.3.1.9). Catalysed by glucose-6-phosphate isomerase: XB05_04000.
10. alpha-D-Glucose 6-phosphate <=> beta-D-Glucose 6-phosphate (R02739, EC 5.1.3.15, 5.3.1.9). Catalysed by glucose-6-phosphate 1-epimerase: XB05_16345; glucose-6-phosphate isomerase: XB05_04000.

Methylcitrate cycle (module M00982, complete in this genome):
1. Oxaloacetate + Propanoyl-CoA <=> 2-Methylcitrate. 2-Methylcitrate + CoA <=> Propanoyl-CoA + Oxaloacetate + H2O (R00931, EC 2.3.3.5). Catalysed by 2-methylcitrate synthase: XB05_00390.
2. 2-Methylcitrate <=> 2-Methyl-trans-aconitate. 2-Methylcitrate <=> 2-Methyl-trans-aconitate + H2O (R11263, EC 4.2.1.117). Catalysed by 2-methylcitrate dehydratase (2-methyl-trans-aconitate forming): XB05_00395.
3. 2-Methyl-trans-aconitate <=> (Z)-But-2-ene-1,2,3-tricarboxylate (R11264, EC 5.3.3.-). Catalysed by 2-methylaconitate isomerase: XB05_00410.
4. (Z)-But-2-ene-1,2,3-tricarboxylate <=> (2S,3R)-3-Hydroxybutane-1,2,3-tricarboxylate. (2S,3R)-3-Hydroxybutane-1,2,3-tricarboxylate <=> (Z)-But-2-ene-1,2,3-tricarboxylate + H2O (R04425, EC 4.2.1.99). Catalysed by aconitate hydratase 2 / 2-methylisocitrate dehydratase: XB05_04530; aconitate hydratase A / 2-methylisocitrate dehydratase: acnA (XB05_04515).
5. (2S,3R)-3-Hydroxybutane-1,2,3-tricarboxylate <=> Succinate. (2S,3R)-3-Hydroxybutane-1,2,3-tricarboxylate <=> Pyruvate + Succinate (R00409, EC 4.1.3.30). Catalysed by isocitrate/methylisocitrate lyase: XB05_17990; methylisocitrate lyase: prpB (XB05_00385).
6. Succinate <=> Fumarate. Quinone + Succinate <=> Hydroquinone + Fumarate (R02164, EC 1.3.5.1). Catalysed by succinate dehydrogenase flavoprotein subunit: XB05_05975; succinate dehydrogenase iron-sulfur subunit: XB05_05965; succinate dehydrogenase cytochrome b subunit: XB05_05985; succinate dehydrogenase membrane anchor subunit: XB05_05980.
7. Fumarate <=> (S)-Malate. (S)-Malate <=> Fumarate + H2O (R01082, EC 4.2.1.2). Catalysed by fumarate hydratase, class I: XB05_02300; fumarate hydratase, class II: aspA (XB05_02810).
8. (S)-Malate <=> Oxaloacetate. (S)-Malate + NAD+ <=> Oxaloacetate + NADH + H+ (R00342, EC 1.1.1.37). Catalysed by malate dehydrogenase: XB05_21865.

Entner-Doudoroff pathway, glucose-6P => glyceraldehyde-3P + pyruvate (module M00008, complete in this genome):
1. beta-D-Glucose 6-phosphate <=> D-Glucono-1,5-lactone 6-phosphate. Reaction R02736 (XB05_06000, XB05_15475), as in step 1 of module M00004.
2. D-Glucono-1,5-lactone 6-phosphate <=> 6-Phospho-D-gluconate. Reaction R02035 (XB05_06010), as in step 2 of module M00004.
3. 6-Phospho-D-gluconate <=> 2-Dehydro-3-deoxy-6-phospho-D-gluconate. 6-Phospho-D-gluconate <=> 2-Dehydro-3-deoxy-6-phospho-D-gluconate + H2O (R02036, EC 4.2.1.12). Catalysed by phosphogluconate dehydratase: XB05_06015.
4. 2-Dehydro-3-deoxy-6-phospho-D-gluconate <=> D-Glyceraldehyde 3-phosphate + Pyruvate (R05605, EC 4.1.2.14). Catalysed by 2-dehydro-3-deoxyphosphogluconate aldolase / (4S)-4-hydroxy-2-oxoglutarate aldolase: XB05_06020.

Assimilatory sulfate reduction, sulfate => H2S (module M00176, complete in this genome):
1. Sulfate <=> Adenylyl sulfate. ATP + Sulfate <=> Diphosphate + Adenylyl sulfate (R00529, EC 2.7.7.4). Catalysed by bifunctional enzyme CysN/CysC: XB05_11210; sulfate adenylyltransferase subunit 2: XB05_11215.
2. Adenylyl sulfate <=> 3'-Phosphoadenylyl sulfate. ATP + Adenylyl sulfate <=> ADP + 3'-Phosphoadenylyl sulfate (R00509, EC 2.7.1.25). Catalysed by bifunctional enzyme CysN/CysC: XB05_11210.
3. 3'-Phosphoadenylyl sulfate <=> Sulfite. Thioredoxin + 3'-Phosphoadenylyl sulfate <=> Thioredoxin disulfide + Sulfite + Adenosine 3',5'-bisphosphate (R02021, EC 1.8.4.8). Catalysed by phosphoadenosine phosphosulfate reductase: XB05_11230.
4. Sulfite <=> Hydrogen sulfide. Hydrogen sulfide + 3 NADP+ + 3 H2O <=> Sulfite + 3 NADPH + 3 H+ (R00858, EC 1.8.1.2). Catalysed by sulfite reductase (NADPH) flavoprotein alpha-component: XB05_09480, XB05_11220, XB05_15300; sulfite reductase (NADPH) hemoprotein beta-component: XB05_11225.

Catechol ortho-cleavage, catechol => 3-oxoadipate (module M00568, complete in this genome):
1. Catechol <=> cis,cis-Muconate. Catechol + Oxygen <=> cis,cis-Muconate (R00817, EC 1.13.11.1). Catalysed by catechol 1,2-dioxygenase: XB05_19225.
2. cis,cis-Muconate <=> (S)-5-Oxo-2,5-dihydrofuran-2-acetate (R06989, EC 5.5.1.1). Catalysed by muconate cycloisomerase: XB05_19215.
3. (S)-5-Oxo-2,5-dihydrofuran-2-acetate <=> 2-Oxo-2,3-dihydrofuran-5-acetate (R06990, EC 5.3.3.4). Catalysed by muconolactone D-isomerase: XB05_19220.
4. 2-Oxo-2,3-dihydrofuran-5-acetate <=> 3-Oxoadipate. 2-Oxo-2,3-dihydrofuran-5-acetate + H2O <=> 3-Oxoadipate (R02991, EC 3.1.1.24). Catalysed by 3-oxoadipate enol-lactonase: XB05_18480.

Assimilatory nitrate reduction, nitrate => ammonia (module M00531, complete in this genome):
1. Nitrate <=> Nitrite. Nitrite + Acceptor + H2O <=> Nitrate + Reduced acceptor (R00798, EC 1.7.99.-). Catalysed by assimilatory nitrate reductase catalytic subunit: XB05_05605.
2. Nitrite <=> Ammonia. Ammonia + 3 NAD+ + 2 H2O <=> Nitrite + 3 NADH + 3 H+ (R00787, EC 1.7.1.4). Catalysed by nitrite reductase [NAD(P)H] small subunit: XB05_05600; nitrite reductase [NAD(P)H] large subunit: XB05_05595. Alternatively: Ammonia + 3 NADP+ + 2 H2O <=> Nitrite + 3 NADPH + 3 H+ (R00789, EC 1.7.1.4). Catalysed by nitrite reductase [NAD(P)H] small subunit: XB05_05600; nitrite reductase [NAD(P)H] large subunit: XB05_05595.

Reductive pentose phosphate cycle (Calvin cycle) (module M00165, partly present):
1. CO2 + D-Ribulose 1,5-bisphosphate <=> 3-Phospho-D-glycerate. Reaction R00024. No gene is listed for this step.
2. 3-Phospho-D-glycerate <=> 3-Phospho-D-glyceroyl phosphate. ATP + 3-Phospho-D-glycerate <=> ADP + 3-Phospho-D-glyceroyl phosphate (R01512, EC 2.7.2.3). Catalysed by phosphoglycerate kinase: XB05_11300.
3. 3-Phospho-D-glyceroyl phosphate <=> D-Glyceraldehyde 3-phosphate. D-Glyceraldehyde 3-phosphate + Orthophosphate + NAD+ <=> 3-Phospho-D-glyceroyl phosphate + NADH + H+ (R01061, EC 1.2.1.12). Catalysed by glyceraldehyde 3-phosphate dehydrogenase (phosphorylating): XB05_11330.
4. D-Glyceraldehyde 3-phosphate <=> Glycerone phosphate (R01015, EC 5.3.1.1). Catalysed by triosephosphate isomerase (TIM): XB05_08220.
5. D-Glyceraldehyde 3-phosphate + Glycerone phosphate <=> D-Fructose 1,6-bisphosphate. D-Fructose 1,6-bisphosphate <=> Glycerone phosphate + D-Glyceraldehyde 3-phosphate (R01068, EC 4.1.2.13). Catalysed by fructose-bisphosphate aldolase, class I: XB05_11285.
6. D-Fructose 1,6-bisphosphate <=> D-Fructose 6-phosphate. D-Fructose 1,6-bisphosphate + H2O <=> D-Fructose 6-phosphate + Orthophosphate (R00762, EC 3.1.3.11). Catalysed by fructose-1,6-bisphosphatase I: XB05_17195.
7. D-Fructose 6-phosphate + D-Glyceraldehyde 3-phosphate <=> D-Erythrose 4-phosphate + D-Xylulose 5-phosphate. Reaction R01067 (XB05_11470), as in step 8 of module M00004.
8. D-Erythrose 4-phosphate + Glycerone phosphate <=> Sedoheptulose 1,7-bisphosphate. Sedoheptulose 1,7-bisphosphate <=> Glycerone phosphate + D-Erythrose 4-phosphate (R01829, EC 4.1.2.13). Catalysed by fructose-bisphosphate aldolase, class I: XB05_11285.
9. From the product of step 7: D-Erythrose 4-phosphate + D-Fructose 6-phosphate <=> Sedoheptulose 7-phosphate + D-Glyceraldehyde 3-phosphate. Reaction R08575 (XB05_21365), as in step 7 of module M00004.
10. From the product of step 8: Sedoheptulose 1,7-bisphosphate <=> Sedoheptulose 7-phosphate. Reaction R01845. No gene is listed for this step.
11. Sedoheptulose 7-phosphate + D-Glyceraldehyde 3-phosphate <=> D-Ribose 5-phosphate + D-Xylulose 5-phosphate. Reaction R01641 (XB05_11470), as in step 6 of module M00004.
12. D-Ribose 5-phosphate <=> D-Ribulose 5-phosphate. Reaction R01056 (XB05_11695, XB05_17525), as in step 5 of module M00004.
13. From the product of step 11: D-Xylulose 5-phosphate <=> D-Ribulose 5-phosphate. Reaction R01529 (XB05_18860), as in step 4 of module M00004.
14. D-Ribulose 5-phosphate <=> D-Ribulose 1,5-bisphosphate. Reaction R01523. No gene is listed for this step.

Reductive citrate cycle (Arnon-Buchanan cycle) (module M00173, partly present):
1. Acetyl-CoA <=> Pyruvate. Reaction R01196 or R10866. No gene is listed for this step.
2. Pyruvate <=> Phosphoenolpyruvate. ATP + Pyruvate + H2O <=> AMP + Phosphoenolpyruvate + Orthophosphate (R00199, EC 2.7.9.2). Catalysed by pyruvate, water dikinase: XB05_06150.
3. Phosphoenolpyruvate <=> Oxaloacetate. Orthophosphate + Oxaloacetate <=> H2O + Phosphoenolpyruvate + CO2 (R00345, EC 4.1.1.31). Catalysed by phosphoenolpyruvate carboxylase: XB05_20960.
4. Oxaloacetate <=> (S)-Malate. Reaction R00342 (XB05_21865), as in step 8 of module M00982.
5. (S)-Malate <=> Fumarate. Reaction R01082 (XB05_02300, aspA), as in step 7 of module M00982.
6. Fumarate <=> Succinate. Reaction R02164 (XB05_05975, XB05_05965, XB05_05985, XB05_05980), as in step 6 of module M00982.
7. Succinate <=> Succinyl-CoA. ATP + Succinate + CoA <=> ADP + Orthophosphate + Succinyl-CoA (R00405, EC 6.2.1.5). Catalysed by succinyl-CoA synthetase alpha subunit: XB05_10780; succinyl-CoA synthetase beta subunit: sucC (XB05_10785).
8. Succinyl-CoA <=> 2-Oxoglutarate. Reaction R01197. No gene is listed for this step.
9. 2-Oxoglutarate <=> Isocitrate. Isocitrate + NADP+ <=> 2-Oxoglutarate + CO2 + NADPH + H+ (R00267, EC 1.1.1.42). Catalysed by isocitrate dehydrogenase: XB05_14165.
10. Isocitrate <=> cis-Aconitate. Isocitrate <=> cis-Aconitate + H2O (R01900, EC 4.2.1.3). Catalysed by aconitate hydratase: acnA; aconitate hydratase 2 / 2-methylisocitrate dehydratase: XB05_04530.
11. cis-Aconitate <=> Citrate. Citrate <=> cis-Aconitate + H2O (R01325, EC 4.2.1.3). Catalysed by aconitate hydratase: acnA; aconitate hydratase 2 / 2-methylisocitrate dehydratase: XB05_04530.
12. Citrate <=> (3S)-Citryl-CoA. Reaction R01322. No gene is listed for this step.
13. (3S)-Citryl-CoA <=> Oxaloacetate + Acetyl-CoA. Reaction R00354. No gene is listed for this step.

Galacturonate degradation, bacteria, galacturonate => pyruvate + glyceraldehyde-3P (module M00631, partly present):
1. D-Galacturonate <=> D-Tagaturonate (R01983, EC 5.3.1.12). Catalysed by glucuronate isomerase: XB05_16110.
2. D-Tagaturonate <=> D-Altronate. Reaction R02555. No gene is listed for this step.
3. D-Altronate <=> 2-Dehydro-3-deoxy-D-gluconate. Reaction R01540. No gene is listed for this step.
4. 2-Dehydro-3-deoxy-D-gluconate <=> 2-Dehydro-3-deoxy-6-phospho-D-gluconate. ATP + 2-Dehydro-3-deoxy-D-gluconate <=> ADP + 2-Dehydro-3-deoxy-6-phospho-D-gluconate (R01541, EC 2.7.1.45). Catalysed by 2-dehydro-3-deoxygluconokinase: XB05_17295.
5. 2-Dehydro-3-deoxy-6-phospho-D-gluconate <=> Pyruvate + D-Glyceraldehyde 3-phosphate. Reaction R05605 (XB05_06020), as in step 4 of module M00008.

Further reactions:
Acetyl-CoA <=> Malonyl-CoA. ATP + Acetyl-CoA + HCO3- <=> ADP + Orthophosphate + Malonyl-CoA (R00742, EC 6.4.1.2). Catalysed by acetyl-CoA carboxylase, biotin carboxylase subunit: XB05_19650; acetyl-CoA carboxylase carboxyl transferase subunit alpha: XB05_02015; acetyl-CoA carboxylase carboxyl transferase subunit beta: XB05_08260; acetyl-CoA carboxylase biotin carboxyl carrier protein: XB05_19660.
3-Hydroxypropionyl-CoA <=> Propenoyl-CoA. 3-Hydroxypropionyl-CoA <=> Propenoyl-CoA + H2O (R03045, EC 4.2.1.17). Catalysed by 3-hydroxyacyl-CoA dehydrogenase / enoyl-CoA hydratase / 3-hydroxybutyryl-CoA epimerase: XB05_01550.
Crotonoyl-CoA <=> (S)-3-Hydroxybutanoyl-CoA. (S)-3-Hydroxybutanoyl-CoA <=> Crotonoyl-CoA + H2O (R03026, EC 4.2.1.17). Catalysed by 3-hydroxyacyl-CoA dehydrogenase / enoyl-CoA hydratase / 3-hydroxybutyryl-CoA epimerase: XB05_01550.
(S)-3-Hydroxybutanoyl-CoA <=> Acetoacetyl-CoA. (S)-3-Hydroxybutanoyl-CoA + NAD+ <=> Acetoacetyl-CoA + NADH + H+ (R01975, EC 1.1.1.35). Catalysed by 3-hydroxyacyl-CoA dehydrogenase / enoyl-CoA hydratase / 3-hydroxybutyryl-CoA epimerase: XB05_01550; 3-hydroxyacyl-CoA dehydrogenase: XB05_05475.
Acetoacetyl-CoA <=> Acetyl-CoA. 2 Acetyl-CoA <=> CoA + Acetoacetyl-CoA (R00238, EC 2.3.1.16, 2.3.1.9). Catalysed by acetyl-CoA C-acetyltransferase: XB05_01705, XB05_17745; acetyl-CoA acyltransferase: XB05_05470.
2-Hydroxy-2,4-pentadienoate <=> 4-Hydroxy-2-oxopentanoate. 2-Hydroxy-2,4-pentadienoate + H2O <=> 4-Hydroxy-2-oxopentanoate (R02601, EC 4.2.1.80). Catalysed by 2-keto-4-pentenoate hydratase: XB05_17485.
Acetoacetyl-CoA <=> (R)-3-Hydroxybutanoyl-CoA. (R)-3-Hydroxybutanoyl-CoA + NADP+ <=> Acetoacetyl-CoA + NADPH + H+ (R01977, EC 1.1.1.36). Catalysed by acetoacetyl-CoA reductase: XB05_07050, XB05_12080.
Oxaloacetate + Acetyl-CoA <=> Citrate. Citrate + CoA <=> Acetyl-CoA + H2O + Oxaloacetate (R00351, EC 2.3.3.1, 2.3.3.5). Catalysed by citrate synthase: gltA (XB05_11545); 2-methylcitrate synthase: XB05_00390.
Isocitrate <=> Oxalosuccinate. Isocitrate + NADP+ <=> Oxalosuccinate + NADPH + H+ (R01899, EC 1.1.1.42). Catalysed by isocitrate dehydrogenase: XB05_14165.
Oxalosuccinate <=> 2-Oxoglutarate. Oxalosuccinate <=> 2-Oxoglutarate + CO2 (R00268, EC 1.1.1.42). Catalysed by isocitrate dehydrogenase: XB05_14165.
2-Oxoglutarate <=> L-Glutamate. L-Glutamate + NADP+ + H2O <=> 2-Oxoglutarate + Ammonia + NADPH + H+ (R00248, EC 1.4.1.13). Catalysed by glutamate synthase (NADPH) large chain: gltB (XB05_16885); glutamate synthase (NADPH) small chain: XB05_16880.
5-Oxopentanoate <=> Glutarate. 5-Oxopentanoate + NAD+ + H2O <=> Glutarate + NADH + H+ (R02401, EC 1.2.1.20). Catalysed by succinate-semialdehyde dehydrogenase / glutarate-semialdehyde dehydrogenase: XB05_07230.
Glutaryl-CoA <=> Crotonoyl-CoA. Glutaryl-CoA + Electron-transferring flavoprotein <=> Crotonoyl-CoA + Reduced electron-transferring flavoprotein + CO2 (R02488, EC 1.3.8.6). Catalysed by glutaryl-CoA dehydrogenase: XB05_02365.
L-2-Aminoadipate 6-semialdehyde <=> L-2-Aminoadipate (R13037). Catalysed by L-aminoadipate-semialdehyde dehydrogenase: XB05_04095.
2-Oxoadipate <=> (R)-2-Hydroxyglutarate. 2-Oxoadipate + Oxygen <=> (R)-2-Hydroxyglutarate + CO2 (R13011, EC 1.13.11.93). Catalysed by 2-oxoadipate dioxygenase/decarboxylase: XB05_14205.
Glycine <=> L-Serine. 5,10-Methylenetetrahydrofolate + Glycine + H2O <=> Tetrahydrofolate + L-Serine (R00945, EC 2.1.2.1). Catalysed by glycine hydroxymethyltransferase: glyA (XB05_05110), glyA (XB05_12385).
Hydroxypyruvate <=> D-Glycerate. D-Glycerate + NAD+ <=> Hydroxypyruvate + NADH + H+ (R01388, EC 1.1.1.81). Catalysed by glyoxylate/hydroxypyruvate/2-ketogluconate reductase: XB05_08310.
D-Glycerate <=> 2-Phospho-D-glycerate. D-Glycerate + ATP <=> 2-Phospho-D-glycerate + ADP (R08572, EC 2.7.1.165). Catalysed by glycerate 2-kinase: XB05_16650.
2-Phospho-D-glycerate <=> Phosphoenolpyruvate. 2-Phospho-D-glycerate <=> Phosphoenolpyruvate + H2O (R00658, EC 4.2.1.11). Catalysed by enolase 1/2/3: eno (XB05_03650).
trans-Cinnamate <=> cis-3-(3-Carboxyethenyl)-3,5-cyclohexadiene-1,2-diol. trans-Cinnamate + Oxygen + NADH + H+ <=> cis-3-(3-Carboxyethenyl)-3,5-cyclohexadiene-1,2-diol + NAD+ (R06783, EC 1.14.12.19). Catalysed by 3-phenylpropionate/trans-cinnamate dioxygenase ferredoxin component: XB05_09440.
p-Tolualdehyde <=> Toluate. p-Tolualdehyde + NADP+ + H2O <=> Toluate + NADPH + H+ (R05289, EC 1.2.1.28). Catalysed by benzaldehyde dehydrogenase (NAD): XB05_18395.
2-Methylbenzaldehyde <=> o-Toluate. 2-Methylbenzaldehyde + NADP+ + H2O <=> o-Toluate + NADPH + H+ (R05663, EC 1.2.1.28). Catalysed by benzaldehyde dehydrogenase (NAD): XB05_18395.
3-Methylbenzaldehyde <=> m-Methylbenzoate. 3-Methylbenzaldehyde + NADP+ + H2O <=> m-Methylbenzoate + NADPH + H+ (R05664, EC 1.2.1.28). Catalysed by benzaldehyde dehydrogenase (NAD): XB05_18395.
5-Carboxy-2-pentenoyl-CoA <=> (3S)-3-Hydroxyadipyl-CoA. 5-Carboxy-2-pentenoyl-CoA + H2O <=> (3S)-3-Hydroxyadipyl-CoA (R06942, EC 4.2.1.17). Catalysed by 3-hydroxyacyl-CoA dehydrogenase / enoyl-CoA hydratase / 3-hydroxybutyryl-CoA epimerase: XB05_01550.
(3S)-3-Hydroxyadipyl-CoA <=> 3-Oxoadipyl-CoA. (3S)-3-Hydroxyadipyl-CoA + NAD+ <=> 3-Oxoadipyl-CoA + NADH + H+ (R06941, EC 1.1.1.35). Catalysed by 3-hydroxyacyl-CoA dehydrogenase / enoyl-CoA hydratase / 3-hydroxybutyryl-CoA epimerase: XB05_01550.
3-Oxoadipyl-CoA <=> Succinyl-CoA. Succinyl-CoA + Acetyl-CoA <=> CoA + 3-Oxoadipyl-CoA (R00829, EC 2.3.1.16, 2.3.1.174). Catalysed by acetyl-CoA acyltransferase: XB05_05470; 3-oxoadipyl-CoA thiolase: XB05_18460.
Acetate <=> Acetyl-CoA. ATP + Acetate + CoA <=> AMP + Diphosphate + Acetyl-CoA (R00235, EC 6.2.1.1). Catalysed by acetyl-CoA synthetase: XB05_15810.
10-Formyltetrahydrofolate <=> 5,10-Methenyltetrahydrofolate. 5,10-Methenyltetrahydrofolate + H2O <=> 10-Formyltetrahydrofolate + H+ (R01655, EC 3.5.4.9). Catalysed by methylenetetrahydrofolate dehydrogenase (NADP+) / methenyltetrahydrofolate cyclohydrolase: XB05_06515.
5,10-Methenyltetrahydrofolate <=> 5,10-Methylenetetrahydrofolate. 5,10-Methylenetetrahydrofolate + NADP+ <=> 5,10-Methenyltetrahydrofolate + NADPH (R01220, EC 1.5.1.5). Catalysed by methylenetetrahydrofolate dehydrogenase (NADP+) / methenyltetrahydrofolate cyclohydrolase: XB05_06515.
5,10-Methylenetetrahydrofolate <=> 5-Methyltetrahydrofolate. 5-Methyltetrahydrofolate + NAD+ <=> 5,10-Methylenetetrahydrofolate + NADH + H+ (R07168, EC 1.5.1.54). Catalysed by methylenetetrahydrofolate reductase (NADH): XB05_18190, XB05_20910.
(2R)-3-Sulfolactate <=> 3-Sulfopyruvate. (2R)-3-Sulfolactate + NAD+ <=> 3-Sulfopyruvate + NADH + H+ (R07136, EC 1.1.1.37). Catalysed by malate dehydrogenase: XB05_21865.
D-Galactonate <=> 2-Dehydro-3-deoxy-D-galactonate. D-Galactonate <=> 2-Dehydro-3-deoxy-D-galactonate + H2O (R03033, EC 4.2.1.6). Catalysed by galactonate dehydratase: XB05_03880.
L-Aspartate <=> 4-Phospho-L-aspartate. ATP + L-Aspartate <=> ADP + 4-Phospho-L-aspartate (R00480, EC 2.7.2.4). Catalysed by bifunctional aspartokinase / homoserine dehydrogenase 1: XB05_04220; bifunctional diaminopimelate decarboxylase / aspartate kinase: XB05_09300.
4-Phospho-L-aspartate <=> L-Aspartate 4-semialdehyde. L-Aspartate 4-semialdehyde + Orthophosphate + NADP+ <=> 4-Phospho-L-aspartate + NADPH + H+ (R02291, EC 1.2.1.11). Catalysed by aspartate-semialdehyde dehydrogenase: XB05_08305.
3-Oxopropanoate <=> Acetyl-CoA. 3-Oxopropanoate + CoA + NAD+ <=> Acetyl-CoA + CO2 + NADH + H+ (R00705, EC 1.2.1.18, 1.2.1.27). Catalysed by malonate-semialdehyde dehydrogenase (acetylating) / methylmalonate-semialdehyde dehydrogenase: XB05_01495.
3-Oxopropanoate <=> Acetyl-CoA. 3-Oxopropanoate + CoA + NADP+ <=> Acetyl-CoA + CO2 + NADPH + H+ (R00706, EC 1.2.1.18). Catalysed by malonate-semialdehyde dehydrogenase (acetylating) / methylmalonate-semialdehyde dehydrogenase: XB05_01495.
D-Fructose 6-phosphate <=> D-Fructose 1,6-bisphosphate. ATP + D-Fructose 6-phosphate <=> ADP + D-Fructose 1,6-bisphosphate (R00756, EC 2.7.1.11). Catalysed by ATP-dependent phosphofructokinase / diphosphate-dependent phosphofructokinase: XB05_11830.
(S)-Malate <=> Pyruvate + CO2. (S)-Malate + NADP+ <=> Pyruvate + CO2 + NADPH + H+ (R00216, EC 1.1.1.40). Catalysed by malate dehydrogenase (oxaloacetate-decarboxylating)(NADP+): XB05_12000.
3-(Methylthio)propanoyl-CoA <=> 3-(Methylthio)acryloyl-CoA. 3-(Methylthio)propanoyl-CoA + Acceptor <=> 3-(Methylthio)acryloyl-CoA + Reduced acceptor (R11130, EC 1.3.99.41). Catalysed by 3-(methylsulfanyl)propanoyl-CoA dehydrogenase: XB05_07705.
Benzaldehyde <=> Benzoate. Benzaldehyde + NAD+ + H2O <=> Benzoate + NADH + H+ (R01419, EC 1.2.1.28). Catalysed by benzaldehyde dehydrogenase (NAD): XB05_18395.
Methanol <=> Formaldehyde. Methanol + 2 Ferricytochrome cL <=> Formaldehyde + 2 Ferrocytochrome cL + 2 H+ (R01146, EC 1.1.2.10). Catalysed by lanthanide-dependent methanol dehydrogenase: XB05_20540.
Acetaldehyde <=> Acetate. Acetaldehyde + NAD+ + H2O <=> Acetate + NADH + H+ (R00710, EC 1.2.1.3). Catalysed by aldehyde dehydrogenase (NAD+): XB05_21260.
Acetaldehyde <=> Acetate. Acetaldehyde + NADP+ + H2O <=> Acetate + NADPH + H+ (R00711, EC 1.2.1.-). Catalysed by aldehyde dehydrogenase: XB05_17220.
Glycolate <=> Glyoxylate. Glycolate + NADP+ <=> Glyoxylate + NADPH + H+ (R00465, EC 1.1.1.79). Catalysed by glyoxylate/hydroxypyruvate/2-ketogluconate reductase: XB05_08310.
Succinate <=> Succinyl-CoA. Succinyl-CoA + Acetate <=> Acetyl-CoA + Succinate (R10343, EC 2.8.3.18). Catalysed by succinyl-CoA:acetate CoA-transferase: XB05_19705.
Fumarate + Acetoacetate <=> 4-Fumarylacetoacetate. Acetoacetate + Fumarate <=> 4-Fumarylacetoacetate + H2O (R01364, EC 3.7.1.2). Catalysed by fumarylacetoacetate (FAA) hydrolase: XB05_12875.
(S)-Malate <=> Glyoxylate. (S)-Malate + CoA <=> Acetyl-CoA + H2O + Glyoxylate (R00472, EC 2.3.3.9). Catalysed by malate synthase: XB05_17985.
Pyruvate <=> Phosphoenolpyruvate. ATP + Pyruvate <=> ADP + Phosphoenolpyruvate (R00200, EC 2.7.1.40). Catalysed by pyruvate kinase: XB05_11290.
Pyruvate <=> Acetyl-CoA. Pyruvate + CoA + NAD+ <=> Acetyl-CoA + CO2 + NADH + H+ (R00209, EC 1.2.1.104). Catalysed by pyruvate dehydrogenase E1 component: aceE (XB05_19875); dihydrolipoyl dehydrogenase: XB05_02770, XB05_13100; pyruvate dehydrogenase E2 component (dihydrolipoyllysine-residue acetyltransferase): XB05_13110.
Pyruvate + Succinate semialdehyde <=> 2,4-Dihydroxyhept-2-enedioate. Succinate semialdehyde + Pyruvate <=> 2,4-Dihydroxyhept-2-enedioate (R01647, EC 4.1.2.52). Catalysed by 4-hydroxy-2-oxoheptanedioate aldolase: XB05_10565.
Succinate semialdehyde <=> Succinate. Succinate semialdehyde + NAD+ + H2O <=> Succinate + NADH + H+ (R00713, EC 1.2.1.16). Catalysed by succinate-semialdehyde dehydrogenase / glutarate-semialdehyde dehydrogenase: XB05_07230.
Succinate semialdehyde <=> Succinate. Succinate semialdehyde + NADP+ + H2O <=> Succinate + NADPH + H+ (R00714, EC 1.2.1.16, 1.2.1.79). Catalysed by succinate-semialdehyde dehydrogenase / glutarate-semialdehyde dehydrogenase: XB05_07230.
4-Methylcatechol <=> 3-Methyl-cis,cis-hexadienedioate. 4-Methylcatechol + Oxygen <=> 3-Methyl-cis,cis-hexadienedioate (R05299, EC 1.13.11.1). Catalysed by catechol 1,2-dioxygenase: XB05_19225.
3-Methyl-cis,cis-hexadienedioate <=> 3-Methylmuconolactone (R09229, EC 5.5.1.1). Catalysed by muconate cycloisomerase: XB05_19215.
L-Glutamate <=> L-Glutamine. 2 L-Glutamate + NADP+ <=> L-Glutamine + 2-Oxoglutarate + NADPH + H+ (R00114, EC 1.4.1.13). Catalysed by glutamate synthase (NADPH) large chain: gltB; glutamate synthase (NADPH) small chain: XB05_16880.
L-Glutamate <=> 2-Oxoglutarate. L-Glutamate + NAD+ + H2O <=> 2-Oxoglutarate + Ammonia + NADH + H+ (R00243, EC 1.4.1.2). Catalysed by glutamate dehydrogenase: XB05_07410.
2-Oxoglutarate <=> Succinyl-CoA. 2-Oxoglutarate + CoA + NAD+ <=> Succinyl-CoA + CO2 + NADH + H+ (R08549, EC 1.2.1.105). Catalysed by 2-oxoglutarate dehydrogenase E1 component: sucA (XB05_02780); dihydrolipoyl dehydrogenase: XB05_02770, XB05_13100; 2-oxoglutarate dehydrogenase E2 component (dihydrolipoamide succinyltransferase): XB05_02775.
L-Glutamate <=> L-Glutamyl-tRNA(Glu). tRNA(Glu) + L-Glutamate + ATP <=> L-Glutamyl-tRNA(Glu) + Diphosphate + AMP (R05578, EC 6.1.1.17). Catalysed by glutamyl-tRNA synthetase: XB05_09055.
L-Glutamyl-tRNA(Glu) <=> (S)-4-Amino-5-oxopentanoate. L-Glutamyl-tRNA(Glu) + NADPH + H+ <=> (S)-4-Amino-5-oxopentanoate + tRNA(Glu) + NADP+ (R04109, EC 1.2.1.70). Catalysed by glutamyl-tRNA reductase: XB05_21565.
(S)-4-Amino-5-oxopentanoate <=> 5-Aminolevulinate. 5-Aminolevulinate <=> (S)-4-Amino-5-oxopentanoate (R02272, EC 5.4.3.8). Catalysed by glutamate-1-semialdehyde 2,1-aminomutase: XB05_11725.
5-Aminolevulinate <=> Porphobilinogen. 2 5-Aminolevulinate <=> Porphobilinogen + 2 H2O (R00036, EC 4.2.1.24). Catalysed by porphobilinogen synthase: XB05_15305.
Porphobilinogen <=> Hydroxymethylbilane. 4 Porphobilinogen + H2O <=> Hydroxymethylbilane + 4 Ammonia (R00084, EC 2.5.1.61). Catalysed by hydroxymethylbilane synthase: XB05_20670.
Hydroxymethylbilane <=> Uroporphyrinogen III. Hydroxymethylbilane <=> Uroporphyrinogen III + H2O (R03165, EC 4.2.1.75). Catalysed by uroporphyrinogen-III synthase: XB05_17765.
Uroporphyrinogen III <=> Precorrin 2. 2 S-Adenosyl-L-methionine + Uroporphyrinogen III <=> 2 S-Adenosyl-L-homocysteine + Precorrin 2 (R03194, EC 2.1.1.107). Catalysed by uroporphyrin-III C-methyltransferase / precorrin-2 dehydrogenase / sirohydrochlorin ferrochelatase: XB05_11265; uroporphyrin-III C-methyltransferase: XB05_05610; uroporphyrin-III C-methyltransferase: XB05_17760.
Precorrin 2 <=> Sirohydrochlorin. Precorrin 2 + NAD+ <=> Sirohydrochlorin + NADH + H+ (R03947, EC 1.3.1.76). Catalysed by uroporphyrin-III C-methyltransferase / precorrin-2 dehydrogenase / sirohydrochlorin ferrochelatase: XB05_11265.
Isocitrate <=> Glyoxylate. Isocitrate <=> Succinate + Glyoxylate (R00479, EC 4.1.3.1). Catalysed by isocitrate/methylisocitrate lyase: XB05_17990.
Isocitrate <=> 2-Oxoglutarate. Isocitrate + NAD+ <=> 2-Oxoglutarate + CO2 + NADH + H+ (R00709, EC 1.1.1.41). Catalysed by isocitrate dehydrogenase (NAD+): XB05_22055.
3-Phospho-D-glycerate <=> 3-Phosphonooxypyruvate. 3-Phospho-D-glycerate + NAD+ <=> 3-Phosphonooxypyruvate + NADH + H+ (R01513, EC 1.1.1.95). Catalysed by D-3-phosphoglycerate dehydrogenase / 2-oxoglutarate reductase: XB05_04350, XB05_16825.
D-Fructose 6-phosphate <=> D-Fructose 1,6-bisphosphate. Diphosphate + D-Fructose 6-phosphate <=> Orthophosphate + D-Fructose 1,6-bisphosphate (R00764, EC 2.7.1.90). Catalysed by ATP-dependent phosphofructokinase / diphosphate-dependent phosphofructokinase: XB05_11830.
D-Ribose 5-phosphate <=> 5-Phospho-alpha-D-ribose 1-diphosphate. ATP + D-Ribose 5-phosphate <=> AMP + 5-Phospho-alpha-D-ribose 1-diphosphate (R01049, EC 2.7.6.1). Catalysed by ribose-phosphate pyrophosphokinase: XB05_21590.
Hydrogen sulfide + O-Acetyl-L-serine <=> Acetate + L-Cysteine. O-Acetyl-L-serine + Hydrogen sulfide <=> L-Cysteine + Acetate (R00897, EC 2.5.1.47). Catalysed by cysteine synthase: XB05_11270, XB05_12960.
L-Serine <=> 5,10-Methylenetetrahydromethanopterin. L-Serine + 5,6,7,8-Tetrahydromethanopterin <=> 5,10-Methylenetetrahydromethanopterin + Glycine + H2O (R09099, EC 2.1.2.1). Catalysed by glycine hydroxymethyltransferase: glyA.
2-Phospho-D-glycerate <=> 3-Phospho-D-glycerate (R01518, EC 5.4.2.11). Catalysed by 2,3-bisphosphoglycerate-dependent phosphoglycerate mutase: gpmA (XB05_09170).
alpha-D-Glucose 6-phosphate <=> beta-D-Fructose 6-phosphate (R02740, EC 5.3.1.9). Catalysed by glucose-6-phosphate isomerase: XB05_04000.
Homogentisate <=> 4-Maleylacetoacetate. Homogentisate + Oxygen <=> 4-Maleylacetoacetate (R02519, EC 1.13.11.5). Catalysed by homogentisate 1,2-dioxygenase: XB05_18760.
